One subsystem of Pseudomonas_fluorescens_PfO-1_SEED_model (yw595/SEED), a genome-scale metabolic model of Pseudomonas fluorescens: 5 reactions and 7 genes.

1. Sedoheptulose-7-phosphate:D-glyceraldehyde-3-phosphate, EC 2.2.1.1
   Glyceraldehyde3-phosphate + Sedoheptulose7-phosphate <-> ribose-5-phosphate + D-Xylulose5-phosphate  (cytosol)
   Genes: (peg.3509 and peg.3510) or (peg.4767)

2. D-Fructose 6-phosphate:D-glyceraldehyde-3-phosphate glycolaldehyde, EC 2.2.1.1
   D-fructose-6-phosphate + Glyceraldehyde3-phosphate <-> D-Xylulose5-phosphate + D-Erythrose4-phosphate  (cytosol)
   Genes: (peg.3509 and peg.3510) or (peg.4767)

3. D-Ribulose-5-phosphate 3-epimerase, EC 5.1.3.1
   D-Ribulose5-phosphate <-> D-Xylulose5-phosphate  (cytosol)
   Genes: peg.4177

4. Sedoheptulose-7-phosphate:D-glyceraldehyde-3-phosphate, EC 2.2.1.2
   Glyceraldehyde3-phosphate + Sedoheptulose7-phosphate <-> D-fructose-6-phosphate + D-Erythrose4-phosphate  (cytosol)
   Genes: peg.3377

5. beta-D-Glucose-6-phosphate:NADP+ 1-oxoreductase, EC 1.1.1.49
   NADP + beta-D-Glucose 6-phosphate <-> NADPH + H+ + 6-phospho-D-glucono-1-5-lactone  (cytosol)
   Genes: (peg.2880) or (peg.5116)

Genes: peg.3509, peg.3510, peg.4767, peg.3377, peg.4177, peg.2880, peg.5116

Subsystem: Pentose phosphate pathway